A KEGG organism pathway
Organism: Enterococcus faecium Aus0085 (Prokaryotes > Bacteria > Bacilli > Enterococcus)
Genes are placed on KEGG's reference pathway by orthology. The organism may not use every step.

## Reaction sequence 1
1) D-Glucose 1-phosphate <=> dTDP-glucose. dTTP + D-Glucose 1-phosphate <=> Diphosphate + dTDP-glucose (R02328, EC 2.7.7.24). Catalysed by glucose-1-phosphate thymidylyltransferase: rmlA (EFAU085_00934).
2) dTDP-glucose <=> dTDP-4-oxo-6-deoxy-D-glucose. dTDP-glucose <=> dTDP-4-oxo-6-deoxy-D-glucose + H2O (R06513, EC 4.2.1.46). Catalysed by dTDP-glucose 4,6-dehydratase: rmlB (EFAU085_00936).
3) dTDP-4-oxo-6-deoxy-D-glucose <=> dTDP-4-dehydro-beta-L-rhamnose (R06514, EC 5.1.3.13). Catalysed by dTDP-4-dehydrorhamnose 3,5-epimerase: EFAU085_00935, EFAU085_01979.
4) dTDP-4-dehydro-beta-L-rhamnose <=> dTDP-L-rhamnose. dTDP-L-rhamnose + NADP+ <=> dTDP-4-dehydro-beta-L-rhamnose + NADPH + H+ (R02777, EC 1.1.1.133). Catalysed by dTDP-4-dehydrorhamnose reductase: EFAU085_00937.

## Reaction sequence 2
1) Dimethylallyl diphosphate + Isopentenyl diphosphate <=> Geranyl diphosphate. Dimethylallyl diphosphate + Isopentenyl diphosphate <=> Diphosphate + Geranyl diphosphate (R01658, EC 2.5.1.1). Catalysed by geranylgeranyl diphosphate synthase, type II: EFAU085_00824.
2) Geranyl diphosphate + Isopentenyl diphosphate <=> trans,trans-Farnesyl diphosphate. Geranyl diphosphate + Isopentenyl diphosphate <=> Diphosphate + trans,trans-Farnesyl diphosphate (R02003, EC 2.5.1.10). Catalysed by geranylgeranyl diphosphate synthase, type II: EFAU085_00824.
3) trans,trans-Farnesyl diphosphate + Isopentenyl diphosphate <=> Geranylgeranyl diphosphate. trans,trans-Farnesyl diphosphate + Isopentenyl diphosphate <=> Diphosphate + Geranylgeranyl diphosphate (R02061, EC 2.5.1.29). Catalysed by geranylgeranyl diphosphate synthase, type II: EFAU085_00824.

## Reaction sequence 3
1) L-Serine <=> O-Acetyl-L-serine. L-Serine + Acetyl-CoA <=> O-Acetyl-L-serine + CoA (R00586, EC 2.3.1.30). Catalysed by serine O-acetyltransferase: EFAU085_01990, EFAU085_02742.
2) O-Acetyl-L-serine + Hydrogen sulfide <=> L-Cysteine. O-Acetyl-L-serine + Hydrogen sulfide <=> L-Cysteine + Acetate (R00897, EC 2.5.1.47). Catalysed by cysteine synthase: cysM (EFAU085_00403), EFAU085_01339.

## Reaction sequence 4 (genes listed for only part of it)
1) L-Aspartate <=> 4-Phospho-L-aspartate. ATP + L-Aspartate <=> ADP + 4-Phospho-L-aspartate (R00480, EC 2.7.2.4). Catalysed by aspartate kinase: EFAU085_00412.
2) 4-Phospho-L-aspartate <=> L-Aspartate 4-semialdehyde. L-Aspartate 4-semialdehyde + Orthophosphate + NADP+ <=> 4-Phospho-L-aspartate + NADPH + H+ (R02291, EC 1.2.1.11). Catalysed by aspartate-semialdehyde dehydrogenase: EFAU085_00411.
3) L-Aspartate 4-semialdehyde <=> (2S,4S)-4-Hydroxy-2,3,4,5-tetrahydrodipicolinate. L-Aspartate 4-semialdehyde + Pyruvate <=> (2S,4S)-4-Hydroxy-2,3,4,5-tetrahydrodipicolinate + H2O (R10147, EC 4.3.3.7). Catalysed by 4-hydroxy-tetrahydrodipicolinate synthase: EFAU085_00408.
4) (2S,4S)-4-Hydroxy-2,3,4,5-tetrahydrodipicolinate <=> 2,3,4,5-Tetrahydrodipicolinate. 2,3,4,5-Tetrahydrodipicolinate + NAD+ + H2O <=> (2S,4S)-4-Hydroxy-2,3,4,5-tetrahydrodipicolinate + NADH + H+ (R04198, EC 1.17.1.8). Catalysed by 4-hydroxy-tetrahydrodipicolinate reductase: EFAU085_00409. Alternatively: 2,3,4,5-Tetrahydrodipicolinate + NADP+ + H2O <=> (2S,4S)-4-Hydroxy-2,3,4,5-tetrahydrodipicolinate + NADPH + H+ (R04199, EC 1.17.1.8). Catalysed by 4-hydroxy-tetrahydrodipicolinate reductase: EFAU085_00409.
5) 2,3,4,5-Tetrahydrodipicolinate <=> LL-2,6-Diaminoheptanedioate. Reaction R07613. No gene is listed for this step.
6) LL-2,6-Diaminoheptanedioate <=> meso-2,6-Diaminoheptanedioate (R02735, EC 5.1.1.7). Catalysed by diaminopimelate epimerase: EFAU085_00407.
7) meso-2,6-Diaminoheptanedioate <=> L-Lysine. meso-2,6-Diaminoheptanedioate <=> L-Lysine + CO2 (R00451, EC 4.1.1.20). Catalysed by diaminopimelate decarboxylase: EFAU085_00406.

## Reaction sequence 5 (genes listed for only part of it)
1) Phosphoenolpyruvate + D-Erythrose 4-phosphate <=> 2-Dehydro-3-deoxy-D-arabino-heptonate 7-phosphate. Phosphoenolpyruvate + D-Erythrose 4-phosphate + H2O <=> 2-Dehydro-3-deoxy-D-arabino-heptonate 7-phosphate + Orthophosphate (R01826, EC 2.5.1.54). Catalysed by 3-deoxy-7-phosphoheptulonate synthase: EFAU085_01665.
2) 2-Dehydro-3-deoxy-D-arabino-heptonate 7-phosphate <=> 3-Dehydroquinate. 2-Dehydro-3-deoxy-D-arabino-heptonate 7-phosphate <=> 3-Dehydroquinate + Orthophosphate (R03083, EC 4.2.3.4). Catalysed by 3-dehydroquinate synthase: EFAU085_01664.
3) 3-Dehydroquinate <=> 3-Dehydroshikimate. 3-Dehydroquinate <=> 3-Dehydroshikimate + H2O (R03084, EC 4.2.1.10). Catalysed by 3-dehydroquinate dehydratase I: EFAU085_01810.
4) 3-Dehydroshikimate <=> Shikimate. Reaction R02413. No gene is listed for this step.
5) Shikimate <=> Shikimate 3-phosphate. ATP + Shikimate <=> ADP + Shikimate 3-phosphate (R02412, EC 2.7.1.71). Catalysed by shikimate kinase: EFAU085_01660.
6) Shikimate 3-phosphate <=> 5-O-(1-Carboxyvinyl)-3-phosphoshikimate. Phosphoenolpyruvate + Shikimate 3-phosphate <=> Orthophosphate + 5-O-(1-Carboxyvinyl)-3-phosphoshikimate (R03460, EC 2.5.1.19). Catalysed by 3-phosphoshikimate 1-carboxyvinyltransferase: aroA (EFAU085_01661).
7) 5-O-(1-Carboxyvinyl)-3-phosphoshikimate <=> Chorismate. 5-O-(1-Carboxyvinyl)-3-phosphoshikimate <=> Chorismate + Orthophosphate (R01714, EC 4.2.3.5). Catalysed by chorismate synthase: aroC (EFAU085_01663).

## Reaction sequence 6 (genes listed for only part of it)
1) Acetyl-CoA <=> Acetoacetyl-CoA. Reaction R00238. No gene is listed for this step.
2) Acetoacetyl-CoA + Acetyl-CoA <=> (S)-3-Hydroxy-3-methylglutaryl-CoA. (S)-3-Hydroxy-3-methylglutaryl-CoA + CoA <=> Acetyl-CoA + H2O + Acetoacetyl-CoA (R01978, EC 2.3.3.10). Catalysed by hydroxymethylglutaryl-CoA synthase: EFAU085_01097.
3) (S)-3-Hydroxy-3-methylglutaryl-CoA <=> (R)-Mevalonate. Reaction R02082. No gene is listed for this step.
4) (R)-Mevalonate <=> (R)-5-Phosphomevalonate. ATP + (R)-Mevalonate <=> ADP + (R)-5-Phosphomevalonate (R02245, EC 2.7.1.36). Catalysed by mevalonate kinase: EFAU085_00218.
5) (R)-5-Phosphomevalonate <=> (R)-5-Diphosphomevalonate. ATP + (R)-5-Phosphomevalonate <=> ADP + (R)-5-Diphosphomevalonate (R03245, EC 2.7.4.2). Catalysed by phosphomevalonate kinase: EFAU085_00216.
6) (R)-5-Diphosphomevalonate <=> Isopentenyl diphosphate. ATP + (R)-5-Diphosphomevalonate <=> ADP + Orthophosphate + Isopentenyl diphosphate + CO2 (R01121, EC 4.1.1.33). Catalysed by diphosphomevalonate decarboxylase: EFAU085_00217.
7) Isopentenyl diphosphate <=> Dimethylallyl diphosphate (R01123, EC 5.3.3.2). Catalysed by isopentenyl-diphosphate Delta-isomerase: EFAU085_00215.

## Reaction sequence 7 (genes listed for only part of it)
1) Ammonia <=> L-Glutamine. ATP + L-Glutamate + Ammonia <=> ADP + Orthophosphate + L-Glutamine (R00253, EC 6.3.1.2). Catalysed by glutamine synthetase: glnA (EFAU085_00640).
2) L-Glutamine <=> Carbamoyl phosphate. 2 ATP + L-Glutamine + HCO3- + H2O <=> 2 ADP + Orthophosphate + L-Glutamate + Carbamoyl phosphate (R00575, EC 6.3.5.5). Catalysed by carbamoyl-phosphate synthase large subunit: carB (EFAU085_01380); carbamoyl-phosphate synthase small subunit: carA (EFAU085_01379).
3) Carbamoyl phosphate <=> L-Citrulline. Carbamoyl phosphate + L-Ornithine <=> Orthophosphate + L-Citrulline (R01398, EC 2.1.3.3). Catalysed by ornithine carbamoyltransferase: arcB (EFAU085_01761).
4) L-Citrulline <=> N-(L-Arginino)succinate. Reaction R01954. No gene is listed for this step.
5) N-(L-Arginino)succinate <=> L-Arginine. Reaction R01086. No gene is listed for this step.
6) L-Arginine <=> CO2 + Ammonia. Reaction R13308. No gene is listed for this step.

## Further reactions
(S)-3-Hydroxy-3-methylglutaryl-CoA <=> (R)-Mevalonate. (R)-Mevalonate + CoA + 2 NAD+ <=> (S)-3-Hydroxy-3-methylglutaryl-CoA + 2 NADH + 2 H+ (R02081, EC 1.1.1.88). Catalysed by hydroxymethylglutaryl-CoA reductase: EFAU085_01098.
Pyruvate <=> (S)-2-Acetolactate. (S)-2-Acetolactate + CO2 <=> 2 Pyruvate (R00226, EC 2.2.1.6). Catalysed by acetolactate synthase I/II/III large subunit: EFAU085_01827.
3-Methyl-2-oxobutanoic acid <=> L-Valine. L-Valine + 2-Oxoglutarate <=> 3-Methyl-2-oxobutanoic acid + L-Glutamate (R01214, EC 2.6.1.42). Catalysed by branched-chain amino acid aminotransferase: ilvE (EFAU085_01318).
2-Oxobutanoate <=> (S)-2-Aceto-2-hydroxybutanoate. Pyruvate + 2-Oxobutanoate <=> (S)-2-Aceto-2-hydroxybutanoate + CO2 (R08648, EC 2.2.1.6). Catalysed by acetolactate synthase I/II/III large subunit: EFAU085_01827.
(S)-3-Methyl-2-oxopentanoic acid <=> L-Isoleucine. L-Isoleucine + 2-Oxoglutarate <=> (S)-3-Methyl-2-oxopentanoic acid + L-Glutamate (R02199, EC 2.6.1.42). Catalysed by branched-chain amino acid aminotransferase: ilvE.
L-Histidinol phosphate <=> L-Histidinol. L-Histidinol phosphate + H2O <=> L-Histidinol + Orthophosphate (R03013, EC 3.1.3.15). Catalysed by histidinol-phosphatase (PHP family): EFAU085_p1046.
Coproporphyrinogen III <=> Protoporphyrinogen IX. Coproporphyrinogen III + 2 S-Adenosyl-L-methionine <=> Protoporphyrinogen IX + 2 CO2 + 2 L-Methionine + 2 5'-Deoxyadenosine (R06895, EC 1.3.98.3). Catalysed by oxygen-independent coproporphyrinogen III oxidase: EFAU085_01723.
Glycine <=> L-Serine. 5,10-Methylenetetrahydrofolate + Glycine + H2O <=> Tetrahydrofolate + L-Serine (R00945, EC 2.1.2.1). Catalysed by glycine hydroxymethyltransferase: glyA (EFAU085_02363).
Glycine <=> Ammonia. Glycine + Tetrahydrofolate + NAD+ <=> 5,10-Methylenetetrahydrofolate + Ammonia + CO2 + NADH + H+ (R01221, EC 1.4.1.27). Catalysed by dihydrolipoyl dehydrogenase: pdhD (EFAU085_01255); glycine cleavage system H protein: EFAU085_00494.
5-Amino-6-(5'-phospho-D-ribitylamino)uracil <=> 5-Amino-6-(1-D-ribitylamino)uracil. 5-Amino-6-(5'-phospho-D-ribitylamino)uracil + H2O <=> 5-Amino-6-(1-D-ribitylamino)uracil + Orthophosphate (R07280, EC 3.1.3.104). Catalysed by 5-amino-6-(5-phospho-D-ribitylamino)uracil phosphatase: EFAU085_01039, EFAU085_02610.
Riboflavin <=> FMN. ATP + Riboflavin <=> ADP + FMN (R00549, EC 2.7.1.26). Catalysed by riboflavin kinase / FMN adenylyltransferase: ribF (EFAU085_01733).
FMN <=> FAD. ATP + FMN <=> Diphosphate + FAD (R00161, EC 2.7.7.2). Catalysed by riboflavin kinase / FMN adenylyltransferase: ribF.
1,4-Dihydroxy-2-naphthoate + all-trans-Polyprenyl diphosphate <=> Demethylmenaquinol. all-trans-Polyprenyl diphosphate + 1,4-Dihydroxy-2-naphthoate <=> Demethylmenaquinol + Diphosphate + CO2 (R10757, EC 2.5.1.74). Catalysed by 1,4-dihydroxy-2-naphthoate polyprenyltransferase: EFAU085_02903.
D-Fructose 6-phosphate <=> D-Mannose 6-phosphate. D-Mannose 6-phosphate <=> D-Fructose 6-phosphate (R00772, EC 5.3.1.8). Catalysed by mannose-6-phosphate isomerase: EFAU085_01970, EFAU085_02388.
D-Mannose 1-phosphate <=> GDP-mannose. GTP + D-Mannose 1-phosphate <=> Diphosphate + GDP-mannose (R00885, EC 2.7.7.13). Catalysed by mannose-1-phosphate guanylyltransferase: EFAU085_01971.
D-Glyceraldehyde 3-phosphate + Pyruvate <=> 1-Deoxy-D-xylulose 5-phosphate. Pyruvate + D-Glyceraldehyde 3-phosphate <=> 1-Deoxy-D-xylulose 5-phosphate + CO2 (R05636, EC 2.2.1.7). Catalysed by 1-deoxy-D-xylulose-5-phosphate synthase: EFAU085_01487.
4-(Cytidine 5'-diphospho)-2-C-methyl-D-erythritol <=> 2-Phospho-4-(cytidine 5'-diphospho)-2-C-methyl-D-erythritol. 4-(Cytidine 5'-diphospho)-2-C-methyl-D-erythritol + ATP <=> 2-Phospho-4-(cytidine 5'-diphospho)-2-C-methyl-D-erythritol + ADP (R05634, EC 2.7.1.148). Catalysed by 4-diphosphocytidyl-2-C-methyl-D-erythritol kinase: ispE (EFAU085_02723).
Anthraniloyl-CoA <=> 2-Methylquinolin-4-ol. Anthraniloyl-CoA + 2 Malonyl-CoA <=> 2-Methylquinolin-4-ol + 3 CO2 + 3 CoA (R12049, EC 2.3.1.-). Catalysed by acyl carrier protein: EFAU085_00096, EFAU085_01014.
L-Methionine <=> S-Adenosyl-L-methionine. Orthophosphate + Diphosphate + S-Adenosyl-L-methionine <=> ATP + L-Methionine + H2O (R00177, EC 2.5.1.6). Catalysed by S-adenosylmethionine synthetase: metK (EFAU085_02678).
2-Dehydropantoate <=> (R)-Pantoate. (R)-Pantoate + NADP+ <=> 2-Dehydropantoate + NADPH + H+ (R02472, EC 1.1.1.169). Catalysed by 2-dehydropantoate 2-reductase: EFAU085_00576.
Prephenate <=> Phenylpyruvate. Prephenate <=> Phenylpyruvate + H2O + CO2 (R01373, EC 4.2.1.51). Catalysed by prephenate dehydratase: EFAU085_01659.
L-Arogenate <=> L-Phenylalanine. L-Arogenate <=> L-Phenylalanine + H2O + CO2 (R00691, EC 4.2.1.51). Catalysed by prephenate dehydratase: EFAU085_01659.
trans,trans-Farnesyl diphosphate <=> di-trans,poly-cis-Undecaprenyl diphosphate. trans,trans-Farnesyl diphosphate + 8 Isopentenyl diphosphate <=> di-trans,poly-cis-Undecaprenyl diphosphate + 8 Diphosphate (R06447, EC 2.5.1.31). Catalysed by undecaprenyl diphosphate synthase: uppS (EFAU085_01748).
Acyl-carrier protein + Malonyl-CoA <=> Malonyl-[acyl-carrier protein]. Malonyl-CoA + Acyl-carrier protein <=> CoA + Malonyl-[acyl-carrier protein] (R01626, EC 2.3.1.39). Catalysed by [acyl-carrier-protein] S-malonyltransferase: EFAU085_01015.
Acetyl-CoA <=> Malonyl-CoA. ATP + Acetyl-CoA + HCO3- <=> ADP + Orthophosphate + Malonyl-CoA (R00742, EC 6.4.1.2). Catalysed by acetyl-CoA carboxylase, biotin carboxylase subunit: EFAU085_01020; acetyl-CoA carboxylase carboxyl transferase subunit alpha: accA (EFAU085_01022); acetyl-CoA carboxylase carboxyl transferase subunit beta: accD (EFAU085_01021); acetyl-CoA carboxylase biotin carboxyl carrier protein: EFAU085_01018.
cis-beta-D-Glucosyl-2-hydroxycinnamate <=> cis-2-Hydroxycinnamate. cis-beta-D-Glucosyl-2-hydroxycinnamate + H2O <=> cis-2-Hydroxycinnamate + D-Glucose (R04998, EC 3.2.1.21). Catalysed by beta-glucosidase: EFAU085_02770.
Malonyl-CoA <=> Dodecanoyl-[acyl-carrier protein]. Malonyl-CoA + Acetyl-CoA <=> Dodecanoyl-[acyl-carrier protein] (R11671). Catalysed by 3-oxoacyl-[acyl-carrier protein] reductase: EFAU085_00126, EFAU085_01016; enoyl-[acyl-carrier protein] reductase I: fabI (EFAU085_01319); [acyl-carrier-protein] S-malonyltransferase: EFAU085_01015.
Oxaloacetate <=> Phosphoenolpyruvate. ATP + Oxaloacetate <=> ADP + Phosphoenolpyruvate + CO2 (R00341, EC 4.1.1.49). Catalysed by phosphoenolpyruvate carboxykinase (ATP): EFAU085_00435.
Phosphoenolpyruvate + Glycerone <=> Pyruvate + Glycerone phosphate (R01012, EC 2.7.1.121). Catalysed by phosphoenolpyruvate---glycerone phosphotransferase subunit DhaK: EFAU085_00329.
Pyruvate <=> Phosphoenolpyruvate. ATP + Pyruvate <=> ADP + Phosphoenolpyruvate (R00200, EC 2.7.1.40). Catalysed by pyruvate kinase: EFAU085_01045.
Pyruvate <=> Acetyl-CoA. Pyruvate + CoA + NAD+ <=> Acetyl-CoA + CO2 + NADH + H+ (R00209, EC 1.2.1.104). Catalysed by pyruvate dehydrogenase E1 component subunit alpha: pdhA (EFAU085_01252); pyruvate dehydrogenase E1 component subunit beta: pdhB (EFAU085_01253); dihydrolipoyl dehydrogenase: pdhD; pyruvate dehydrogenase E2 component (dihydrolipoyllysine-residue acetyltransferase): EFAU085_01254.
Pyruvate <=> Acetyl-CoA. 2 Reduced ferredoxin + Acetyl-CoA + CO2 + 2 H+ <=> 2 Oxidized ferredoxin + Pyruvate + CoA (R01196, EC 1.2.7.1). Catalysed by pyruvate-ferredoxin/flavodoxin oxidoreductase: EFAU085_01697.
Dimethylallyl diphosphate <=> tRNA containing 6-isopentenyladenosine. Dimethylallyl diphosphate + tRNA adenine <=> Diphosphate + tRNA containing 6-isopentenyladenosine (R01122, EC 2.5.1.75). Catalysed by tRNA dimethylallyltransferase: EFAU085_02181.
Menaquinone <=> Menaquinol. Menaquinone + H+ + NADH <=> Menaquinol + NAD+ (R02964, EC 1.6.5.2). Catalysed by NAD(P)H dehydrogenase (quinone): EFAU085_02763.
Phylloquinol <=> Phylloquinone. Phylloquinone + NADH + H+ <=> Phylloquinol + NAD+ (R03816, EC 1.6.5.2). Catalysed by NAD(P)H dehydrogenase (quinone): EFAU085_02763.
(S)-2-Acetolactate <=> (R)-Acetoin. (S)-2-Acetolactate <=> (R)-Acetoin + CO2 (R02948, EC 4.1.1.5). Catalysed by acetolactate decarboxylase: EFAU085_01826.
L-Valine <=> 3-Methyl-2-oxobutanoic acid. L-Valine + Pyruvate <=> 3-Methyl-2-oxobutanoic acid + L-Alanine (R01215, EC 2.6.1.66). Catalysed by alanine-synthesizing transaminase: alaT (EFAU085_01205).
2-Oxoglutarate <=> Succinyl-CoA. 2-Oxoglutarate + CoA + NAD+ <=> Succinyl-CoA + CO2 + NADH + H+ (R08549, EC 1.2.1.105). Catalysed by dihydrolipoyl dehydrogenase: pdhD.
L-Glutamate <=> L-Glutamyl 5-phosphate. ATP + L-Glutamate <=> ADP + L-Glutamyl 5-phosphate (R00239, EC 2.7.2.11). Catalysed by glutamate 5-kinase: proB (EFAU085_02747).
3-Phospho-D-glycerate <=> 3-Phospho-D-glyceroyl phosphate. ATP + 3-Phospho-D-glycerate <=> ADP + 3-Phospho-D-glyceroyl phosphate (R01512, EC 2.7.2.3). Catalysed by phosphoglycerate kinase: pgk (EFAU085_02101).
3-Phospho-D-glycerate <=> 3-Phosphonooxypyruvate. 3-Phospho-D-glycerate + NAD+ <=> 3-Phosphonooxypyruvate + NADH + H+ (R01513, EC 1.1.1.95). Catalysed by D-3-phosphoglycerate dehydrogenase / 2-oxoglutarate reductase: EFAU085_02402.
L-Serine <=> Pyruvate. L-Serine <=> Pyruvate + Ammonia (R00220, EC 4.3.1.17). Catalysed by L-serine dehydratase: EFAU085_02533, EFAU085_02534.
L-Cystathionine <=> L-Homocysteine. L-Cystathionine + H2O <=> L-Homocysteine + Ammonia + Pyruvate (R01286, EC 4.4.1.13). Catalysed by cysteine-S-conjugate beta-lyase: metB (EFAU085_00402); cysteine-S-conjugate beta-lyase: EFAU085_02277.
2-Oxo-5-methylthiopentanoic acid <=> Homomethionine. 2-Oxo-5-methylthiopentanoic acid + L-Amino acid <=> Homomethionine + 2-Oxo acid (R08622, EC 2.6.1.-). Catalysed by branched-chain amino acid aminotransferase: ilvE.
D-Glycerate <=> 2-Phospho-D-glycerate. D-Glycerate + ATP <=> 2-Phospho-D-glycerate + ADP (R08572, EC 2.7.1.165). Catalysed by glycerate 2-kinase: EFAU085_00577, EFAU085_02879.
2-Phospho-D-glycerate <=> Phosphoenolpyruvate. 2-Phospho-D-glycerate <=> Phosphoenolpyruvate + H2O (R00658, EC 4.2.1.11). Catalysed by enolase 1/2/3: eno (EFAU085_02099).
2-Phospho-D-glycerate <=> 3-Phospho-D-glycerate (R01518, EC 5.4.2.11). Catalysed by 2,3-bisphosphoglycerate-dependent phosphoglycerate mutase: EFAU085_00050, EFAU085_01647.
Ammonia <=> Carbamoyl phosphate. ATP + Ammonia + HCO3- <=> ADP + Carbamoyl phosphate + H2O (R00150, EC 2.7.2.2). Catalysed by carbamate kinase: arcC (EFAU085_01760).
Ammonia <=> L-Glutamine. L-Glutamine + H2O <=> L-Glutamate + Ammonia (R00256, EC 3.5.1.2, 6.3.5.5). Catalysed by glutaminase: EFAU085_01489; carbamoyl-phosphate synthase large subunit: carB; carbamoyl-phosphate synthase small subunit: carA; phosphoribosylformylglycinamidine synthase subunit PurQ / glutaminase: purQ (EFAU085_01236).
L-Proline <=> (S)-1-Pyrroline-5-carboxylate. L-Proline + NAD+ <=> (S)-1-Pyrroline-5-carboxylate + NADH + H+ (R01248, EC 1.5.1.2). Catalysed by pyrroline-5-carboxylate reductase: EFAU085_02725.
L-Proline <=> (S)-1-Pyrroline-5-carboxylate. L-Proline + NADP+ <=> (S)-1-Pyrroline-5-carboxylate + NADPH + H+ (R01251, EC 1.5.1.2). Catalysed by pyrroline-5-carboxylate reductase: EFAU085_02725.
ATP + Glycerol <=> ADP + sn-Glycerol 3-phosphate (R00847, EC 2.7.1.30). Catalysed by glycerol kinase: glpK (EFAU085_00313).
Phosphatidate <=> CDP-diacylglycerol. CTP + Phosphatidate <=> Diphosphate + CDP-diacylglycerol (R01799, EC 2.7.7.41). Catalysed by phosphatidate cytidylyltransferase: EFAU085_01747.
Phosphatidate <=> 1-Acyl-sn-glycerol 3-phosphate. Phosphatidate + CoA <=> 1-Acyl-sn-glycerol 3-phosphate + Acyl-CoA (R02241, EC 2.3.1.51). Catalysed by 1-acyl-sn-glycerol-3-phosphate acyltransferase: EFAU085_02571.
1,2-Diacyl-sn-glycerol <=> Phosphatidate. ATP + 1,2-Diacyl-sn-glycerol <=> ADP + Phosphatidate (R02240, EC 2.7.1.107). Catalysed by diacylglycerol kinase (ATP): EFAU085_01673.
ADP <=> ATP. ATP + NDP <=> ADP + Nucleoside triphosphate (R00331, EC 2.7.4.6). Catalysed by nucleoside-diphosphate kinase: EFAU085_00564.
L-Glutamate 5-semialdehyde <=> L-Glutamyl 5-phosphate. L-Glutamate 5-semialdehyde + Orthophosphate + NADP+ <=> L-Glutamyl 5-phosphate + NADPH + H+ (R03313, EC 1.2.1.41). Catalysed by glutamate-5-semialdehyde dehydrogenase: proA (EFAU085_02748).
sn-Glycerol 3-phosphate <=> Glycerone phosphate. sn-Glycerol 3-phosphate + NAD+ <=> Glycerone phosphate + NADH + H+ (R00842, EC 1.1.1.94). Catalysed by glycerol-3-phosphate dehydrogenase (NAD(P)+): EFAU085_02045, gpsA (EFAU085_02313).
sn-Glycerol 3-phosphate <=> Glycerone phosphate. sn-Glycerol 3-phosphate + NADP+ <=> Glycerone phosphate + NADPH + H+ (R00844, EC 1.1.1.94). Catalysed by glycerol-3-phosphate dehydrogenase (NAD(P)+): EFAU085_02045, gpsA.
sn-Glycerol 3-phosphate <=> Glycerone phosphate. sn-Glycerol 3-phosphate + Oxygen <=> Glycerone phosphate + Hydrogen peroxide (R00846, EC 1.1.3.21). Catalysed by alpha-glycerophosphate oxidase: glpO (EFAU085_00314).
sn-Glycerol 3-phosphate <=> 1-Acyl-sn-glycerol 3-phosphate. Acyl phosphate + sn-Glycerol 3-phosphate <=> 1-Acyl-sn-glycerol 3-phosphate + Orthophosphate (R12241, EC 2.3.1.275). Catalysed by acyl phosphate:glycerol-3-phosphate acyltransferase: plsY (EFAU085_01169).
D-Ribulose 5-phosphate <=> D-Xylulose 5-phosphate (R01529, EC 5.1.3.1). Catalysed by ribulose-phosphate 3-epimerase: EFAU085_02701.
D-Fructose 6-phosphate <=> D-Fructose 1,6-bisphosphate. ATP + D-Fructose 6-phosphate <=> ADP + D-Fructose 1,6-bisphosphate (R00756, EC 2.7.1.11). Catalysed by 6-phosphofructokinase 1: pfkA (EFAU085_01044).
D-Fructose 1,6-bisphosphate <=> Glycerone phosphate + D-Glyceraldehyde 3-phosphate (R01068, EC 4.1.2.13). Catalysed by fructose-bisphosphate aldolase, class II: EFAU085_00294, fba (EFAU085_00643), EFAU085_00649.
D-Glyceraldehyde 3-phosphate <=> Glycerone phosphate (R01015, EC 5.3.1.1). Catalysed by triosephosphate isomerase (TIM): tpiA (EFAU085_02100).
D-Glyceraldehyde 3-phosphate <=> 3-Phospho-D-glyceroyl phosphate. D-Glyceraldehyde 3-phosphate + Orthophosphate + NAD+ <=> 3-Phospho-D-glyceroyl phosphate + NADH + H+ (R01061, EC 1.2.1.12). Catalysed by glyceraldehyde 3-phosphate dehydrogenase (phosphorylating): EFAU085_01325, EFAU085_02102.
D-Glyceraldehyde 3-phosphate + D-Fructose 6-phosphate <=> D-Erythrose 4-phosphate + D-Xylulose 5-phosphate. D-Fructose 6-phosphate + D-Glyceraldehyde 3-phosphate <=> D-Erythrose 4-phosphate + D-Xylulose 5-phosphate (R01067, EC 2.2.1.1). Catalysed by transketolase: tkt (EFAU085_01336).
D-Glyceraldehyde 3-phosphate + Sedoheptulose 7-phosphate <=> D-Xylulose 5-phosphate + D-Ribose 5-phosphate. Sedoheptulose 7-phosphate + D-Glyceraldehyde 3-phosphate <=> D-Ribose 5-phosphate + D-Xylulose 5-phosphate (R01641, EC 2.2.1.1). Catalysed by transketolase: tkt.
D-Ribose 5-phosphate <=> 5-Phospho-alpha-D-ribose 1-diphosphate. ATP + D-Ribose 5-phosphate <=> AMP + 5-Phospho-alpha-D-ribose 1-diphosphate (R01049, EC 2.7.6.1). Catalysed by ribose-phosphate pyrophosphokinase: prs2 (EFAU085_00475), prs1 (EFAU085_02717).
D-Ribose 5-phosphate <=> D-Ribulose 5-phosphate (R01056, EC 5.3.1.6). Catalysed by ribose 5-phosphate isomerase A: rpiA (EFAU085_00052).
D-Fructose 6-phosphate <=> D-Fructose 1,6-bisphosphate. D-Fructose 1,6-bisphosphate + H2O <=> D-Fructose 6-phosphate + Orthophosphate (R00762, EC 3.1.3.11). Catalysed by fructose-1,6-bisphosphatase III: EFAU085_02129.
2-Oxoadipate <=> Glutaryl-CoA. 2-Oxoadipate + CoA + NAD+ <=> Glutaryl-CoA + CO2 + NADH + H+ (R01933, EC 1.2.1.-). Catalysed by dihydrolipoyl dehydrogenase: pdhD.
2,3,4,5-Tetrahydrodipicolinate <=> N-Acetyl-L-2-amino-6-oxopimelate. 2,3,4,5-Tetrahydrodipicolinate + Acetyl-CoA + H2O <=> N-Acetyl-L-2-amino-6-oxopimelate + CoA (R04364, EC 2.3.1.89). Catalysed by tetrahydrodipicolinate N-acetyltransferase: EFAU085_00410.
L-Arginine <=> L-Citrulline. L-Arginine + H2O <=> L-Citrulline + Ammonia (R00552, EC 3.5.3.6). Catalysed by arginine deiminase: arcA (EFAU085_01762).
Prephenate <=> 3-(4-Hydroxyphenyl)pyruvate. Prephenate + NAD+ <=> 3-(4-Hydroxyphenyl)pyruvate + CO2 + NADH + H+ (R01728, EC 1.3.1.12). Catalysed by prephenate dehydrogenase: EFAU085_01662.
D-Glucose 1-phosphate <=> alpha-D-Glucose 6-phosphate (R00959, EC 5.4.2.2). Catalysed by phosphoglucomutase: EFAU085_01969, EFAU085_02019.
alpha-D-Glucose 6-phosphate <=> beta-D-Glucose 6-phosphate (R02739, EC 5.3.1.9). Catalysed by glucose-6-phosphate isomerase: pgi (EFAU085_01806).
beta-D-Glucose 6-phosphate <=> D-Glucono-1,5-lactone 6-phosphate. beta-D-Glucose 6-phosphate + NADP+ <=> D-Glucono-1,5-lactone 6-phosphate + NADPH + H+ (R02736, EC 1.1.1.363, 1.1.1.49). Catalysed by glucose-6-phosphate 1-dehydrogenase: EFAU085_00848.
D-Glucono-1,5-lactone 6-phosphate <=> 6-Phospho-D-gluconate. D-Glucono-1,5-lactone 6-phosphate + H2O <=> 6-Phospho-D-gluconate (R02035, EC 3.1.1.31). Catalysed by 6-phosphogluconolactonase: EFAU085_02398.
6-Phospho-D-gluconate <=> D-Ribulose 5-phosphate. 6-Phospho-D-gluconate + NADP+ <=> D-Ribulose 5-phosphate + CO2 + NADPH + H+ (R01528, EC 1.1.1.44). Catalysed by 6-phosphogluconate dehydrogenase: gnd (EFAU085_01050), EFAU085_01540.
6-Phospho-D-gluconate <=> D-Ribulose 5-phosphate. 6-Phospho-D-gluconate + NAD+ <=> D-Ribulose 5-phosphate + CO2 + NADH + H+ (R10221, EC 1.1.1.343). Catalysed by 6-phosphogluconate dehydrogenase: gnd, EFAU085_01540.
beta-D-Glucose 6-phosphate <=> D-Glucono-1,5-lactone 6-phosphate. beta-D-Glucose 6-phosphate + NAD+ <=> D-Glucono-1,5-lactone 6-phosphate + NADH + H+ (R10907, EC 1.1.1.363). Catalysed by glucose-6-phosphate 1-dehydrogenase: EFAU085_00848.
alpha-D-Glucose 6-phosphate <=> beta-D-Fructose 6-phosphate (R02740, EC 5.3.1.9). Catalysed by glucose-6-phosphate isomerase: pgi.
alpha-D-Glucose 6-phosphate <=> D-Fructose 6-phosphate (R13199, EC 5.3.1.9). Catalysed by glucose-6-phosphate isomerase: pgi.
D-Glucose 1-phosphate <=> D-Glucose 6-phosphate (R08639, EC 5.4.2.2). Catalysed by phosphoglucomutase: EFAU085_01969, EFAU085_02019.
D-Glucose 6-phosphate <=> D-Glucose. ATP + D-Glucose <=> ADP + D-Glucose 6-phosphate (R00299, EC 2.7.1.2). Catalysed by glucokinase: EFAU085_01775.
D-Gluconic acid <=> 6-Phospho-D-gluconate. ATP + D-Gluconic acid <=> ADP + 6-Phospho-D-gluconate (R01737, EC 2.7.1.12). Catalysed by gluconokinase: EFAU085_02875.
D-Glucose 6-phosphate <=> D-Fructose 6-phosphate (R00771, EC 5.3.1.9). Catalysed by glucose-6-phosphate isomerase: pgi.
1D-myo-Inositol 3-phosphate <=> myo-Inositol. 1D-myo-Inositol 3-phosphate + H2O <=> myo-Inositol + Orthophosphate (R01187, EC 3.1.3.25). Catalysed by myo-inositol-1(or 4)-monophosphatase: EFAU085_01257.
myo-Inositol <=> 2,4,6/3,5-Pentahydroxycyclohexanone. myo-Inositol + NAD+ <=> 2,4,6/3,5-Pentahydroxycyclohexanone + NADH + H+ (R01183, EC 1.1.1.18). Catalysed by myo-inositol 2-dehydrogenase / D-chiro-inositol 1-dehydrogenase: EFAU085_02854, EFAU085_02855.
Starch <=> Maltose + Dextrin. Starch <=> Dextrin + Maltose (R02112, EC 3.2.1.133). Catalysed by cyclomaltodextrinase / maltogenic alpha-amylase / neopullulanase: EFAU085_01461, EFAU085_01462.
Maltodextrin <=> Maltose. Maltodextrin + H2O <=> Maltose (R11262, EC 3.2.1.133). Catalysed by cyclomaltodextrinase / maltogenic alpha-amylase / neopullulanase: EFAU085_01461, EFAU085_01462.
Aminofructose 6-phosphate <=> Iminoerythrose 4-phosphate. Aminofructose 6-phosphate + D-Ribose 5-phosphate <=> Iminoerythrose 4-phosphate + Sedoheptulose 7-phosphate (R06590, EC 2.2.1.1). Catalysed by transketolase: tkt.
AMP <=> ADP. ATP + AMP <=> 2 ADP (R00127, EC 2.7.4.3). Catalysed by adenylate kinase: adk (EFAU085_00079).
IMP <=> 1-(5'-Phosphoribosyl)-5-formamido-4-imidazolecarboxamide. IMP + H2O <=> 1-(5'-Phosphoribosyl)-5-formamido-4-imidazolecarboxamide (R01127, EC 3.5.4.10). Catalysed by phosphoribosylaminoimidazolecarboxamide formyltransferase / IMP cyclohydrolase: purH (EFAU085_01241).
IMP <=> Xanthosine 5'-phosphate. IMP + NAD+ + H2O <=> Xanthosine 5'-phosphate + NADH + H+ (R01130, EC 1.1.1.205). Catalysed by IMP dehydrogenase: guaB (EFAU085_02913).
Xanthosine 5'-phosphate <=> Xanthine. Xanthosine 5'-phosphate + Diphosphate <=> Xanthine + 5-Phospho-alpha-D-ribose 1-diphosphate (R02142, EC 2.4.2.22, 2.4.2.8). Catalysed by hypoxanthine phosphoribosyltransferase: hpt (EFAU085_02684); xanthine phosphoribosyltransferase: xpt (EFAU085_01227).
Xanthosine <=> Xanthine. Xanthosine + Orthophosphate <=> Xanthine + alpha-D-Ribose 1-phosphate (R02297, EC 2.4.2.1). Catalysed by purine-nucleoside phosphorylase: EFAU085_00048; purine-nucleoside phosphorylase: EFAU085_00049.
L-Asparagine <=> L-Aspartate. L-Asparagine + H2O <=> L-Aspartate + Ammonia (R00485, EC 3.5.1.1). Catalysed by L-asparaginase: EFAU085_02265.
L-Asparagine <=> L-Aspartate. ATP + L-Aspartate + L-Glutamine + H2O <=> AMP + Diphosphate + L-Asparagine + L-Glutamate (R00578, EC 6.3.5.4). Catalysed by asparagine synthase (glutamine-hydrolysing): EFAU085_01786.
(S)-Lactate <=> Pyruvate. (S)-Lactate + NAD+ <=> Pyruvate + NADH + H+ (R00703, EC 1.1.1.27). Catalysed by L-lactate dehydrogenase: ldhB (EFAU085_01402), ldh1 (EFAU085_02692).
Ethanol <=> Acetaldehyde. Ethanol + NAD+ <=> Acetaldehyde + NADH + H+ (R00754, EC 1.1.1.1). Catalysed by S-(hydroxymethyl)glutathione dehydrogenase / alcohol dehydrogenase: EFAU085_00267; acetaldehyde dehydrogenase / alcohol dehydrogenase: EFAU085_00197.
5-Phosphoribosylamine <=> 5-Phospho-alpha-D-ribose 1-diphosphate. 5-Phosphoribosylamine + Diphosphate + L-Glutamate <=> L-Glutamine + 5-Phospho-alpha-D-ribose 1-diphosphate + H2O (R01072, EC 2.4.2.14). Catalysed by amidophosphoribosyltransferase: EFAU085_01238.
L-Leucine <=> 4-Methyl-2-oxopentanoate. L-Leucine + 2-Oxoglutarate <=> 4-Methyl-2-oxopentanoate + L-Glutamate (R01090, EC 2.6.1.42). Catalysed by branched-chain amino acid aminotransferase: ilvE.
alpha-D-Glucose <=> beta-D-Glucose (R01602, EC 5.1.3.3). Catalysed by aldose 1-epimerase: EFAU085_00345, EFAU085_00376, EFAU085_00422.
beta-D-Glucose <=> beta-D-Glucose 6-phosphate. ATP + beta-D-Glucose <=> ADP + beta-D-Glucose 6-phosphate (R01600, EC 2.7.1.2). Catalysed by glucokinase: EFAU085_01775.
Apo-[acyl-carrier protein] <=> Acyl-carrier protein. CoA + Apo-[acyl-carrier protein] <=> Adenosine 3',5'-bisphosphate + Acyl-carrier protein (R01625, EC 2.7.8.7). Catalysed by holo-[acyl-carrier protein] synthase: EFAU085_00177.
alpha-D-Glucose <=> alpha-D-Glucose 6-phosphate. ATP + alpha-D-Glucose <=> ADP + alpha-D-Glucose 6-phosphate (R01786, EC 2.7.1.2). Catalysed by glucokinase: EFAU085_01775.
Prunasin <=> Mandelonitrile. Prunasin + H2O <=> Mandelonitrile + D-Glucose (R02558, EC 3.2.1.21). Catalysed by beta-glucosidase: EFAU085_02770.
Prunasin <=> Amygdalin. Prunasin + D-Glucose <=> Amygdalin + H2O (R02985, EC 3.2.1.21). Catalysed by beta-glucosidase: EFAU085_02770.
5-Phosphoribosylamine <=> 5'-Phosphoribosylglycinamide. ATP + 5-Phosphoribosylamine + Glycine <=> ADP + Orthophosphate + 5'-Phosphoribosylglycinamide (R04144, EC 6.3.4.13). Catalysed by phosphoribosylamine---glycine ligase: EFAU085_01242.
5'-Phosphoribosylglycinamide <=> 5'-Phosphoribosyl-N-formylglycinamide. 10-Formyltetrahydrofolate + 5'-Phosphoribosylglycinamide <=> Tetrahydrofolate + 5'-Phosphoribosyl-N-formylglycinamide (R04325, EC 2.1.2.2). Catalysed by phosphoribosylglycinamide formyltransferase 1: EFAU085_01240.
5'-Phosphoribosyl-N-formylglycinamide <=> 2-(Formamido)-N1-(5'-phosphoribosyl)acetamidine. ATP + 5'-Phosphoribosyl-N-formylglycinamide + L-Glutamine + H2O <=> ADP + Orthophosphate + 2-(Formamido)-N1-(5'-phosphoribosyl)acetamidine + L-Glutamate (R04463, EC 6.3.5.3). Catalysed by phosphoribosylformylglycinamidine synthase subunit PurS: EFAU085_01235; phosphoribosylformylglycinamidine synthase subunit PurQ / glutaminase: purQ; phosphoribosylformylglycinamidine synthase subunit PurL: EFAU085_01237.
2-(Formamido)-N1-(5'-phosphoribosyl)acetamidine <=> Aminoimidazole ribotide. ATP + 2-(Formamido)-N1-(5'-phosphoribosyl)acetamidine <=> ADP + Orthophosphate + Aminoimidazole ribotide (R04208, EC 6.3.3.1). Catalysed by phosphoribosylformylglycinamidine cyclo-ligase: EFAU085_01239.
Aminoimidazole ribotide <=> 5-Carboxyamino-1-(5-phospho-D-ribosyl)imidazole. ATP + Aminoimidazole ribotide + HCO3- <=> ADP + Orthophosphate + 5-Carboxyamino-1-(5-phospho-D-ribosyl)imidazole (R07404, EC 6.3.4.18). Catalysed by 5-(carboxyamino)imidazole ribonucleotide synthase: EFAU085_01230.
5-Carboxyamino-1-(5-phospho-D-ribosyl)imidazole <=> 1-(5-Phospho-D-ribosyl)-5-amino-4-imidazolecarboxylate (R07405, EC 5.4.99.18). Catalysed by 5-(carboxyamino)imidazole ribonucleotide mutase: EFAU085_01229.
1-(5-Phospho-D-ribosyl)-5-amino-4-imidazolecarboxylate <=> 1-(5'-Phosphoribosyl)-5-amino-4-(N-succinocarboxamide)-imidazole. ATP + 1-(5-Phospho-D-ribosyl)-5-amino-4-imidazolecarboxylate + L-Aspartate <=> ADP + Orthophosphate + 1-(5'-Phosphoribosyl)-5-amino-4-(N-succinocarboxamide)-imidazole (R04591, EC 6.3.2.6). Catalysed by phosphoribosylaminoimidazole-succinocarboxamide synthase: purC (EFAU085_01234).
1-(5'-Phosphoribosyl)-5-amino-4-(N-succinocarboxamide)-imidazole <=> 1-(5'-Phosphoribosyl)-5-amino-4-imidazolecarboxamide. 1-(5'-Phosphoribosyl)-5-amino-4-(N-succinocarboxamide)-imidazole <=> Fumarate + 1-(5'-Phosphoribosyl)-5-amino-4-imidazolecarboxamide (R04559, EC 4.3.2.2). Catalysed by adenylosuccinate lyase: purB (EFAU085_01231).
1-(5'-Phosphoribosyl)-5-amino-4-imidazolecarboxamide <=> 1-(5'-Phosphoribosyl)-5-formamido-4-imidazolecarboxamide. 10-Formyltetrahydrofolate + 1-(5'-Phosphoribosyl)-5-amino-4-imidazolecarboxamide <=> Tetrahydrofolate + 1-(5'-Phosphoribosyl)-5-formamido-4-imidazolecarboxamide (R04560, EC 2.1.2.3). Catalysed by phosphoribosylaminoimidazolecarboxamide formyltransferase / IMP cyclohydrolase: purH.
N6-Acetyl-LL-2,6-diaminoheptanedioate <=> N-Acetyl-L-2-amino-6-oxopimelate. N6-Acetyl-LL-2,6-diaminoheptanedioate + 2-Oxoglutarate <=> N-Acetyl-L-2-amino-6-oxopimelate + L-Glutamate (R04467, EC 2.6.1.-). Catalysed by aminotransferase: EFAU085_00414.
Links Sinigrin and Sinigrin-6-phosphate. Sinigrin + Protein N(pi)-phospho-L-histidine <=> Sinigrin-6-phosphate + Protein histidine (R13791, EC 2.7.1.-). Catalysed by beta-glucoside PTS system EIICBA component: EFAU085_00306, EFAU085_00378, EFAU085_00511, EFAU085_00549, EFAU085_02024.
UDP-glucose <=> D-Glucose 1-phosphate. UTP + D-Glucose 1-phosphate <=> Diphosphate + UDP-glucose (R00289, EC 2.7.7.9). Catalysed by UTP--glucose-1-phosphate uridylyltransferase: EFAU085_02044, EFAU085_02311.
D-Fructose <=> D-Fructose 6-phosphate. ATP + D-Fructose <=> ADP + D-Fructose 6-phosphate (R00760, EC 2.7.1.4). Catalysed by fructokinase: EFAU085_00631, EFAU085_01862, EFAU085_02637, gmuE (EFAU085_p2060).
Sucrose <=> D-Fructose. Sucrose + H2O <=> D-Fructose + D-Glucose (R00801, EC 3.2.1.20, 3.2.1.26). Catalysed by alpha-glucosidase: EFAU085_01431; beta-fructofuranosidase: EFAU085_01855, EFAU085_01865, EFAU085_p2059.
Enzyme N6-(dihydrolipoyl)lysine + NAD+ <=> Enzyme N6-(lipoyl)lysine + NADH + H+ (R07618, EC 1.8.1.4). Catalysed by dihydrolipoyl dehydrogenase: pdhD.
Sinigrin-6-phosphate + H2O <=> Allyl isothiocyanate + Sulfate + D-Glucose 6-phosphate (R13792, EC 3.2.1.86). Catalysed by 6-phospho-beta-glucosidase: EFAU085_00261, EFAU085_00304, EFAU085_00307, EFAU085_00512, EFAU085_00550, EFAU085_00560, EFAU085_01087, EFAU085_02021, lacG (EFAU085_02351).

## Other genes on the map
plsX (EFAU085_00095): fatty acid/phospholipid synthesis protein PlsX [K03621; EC 2.3.1.274]

Name of this pathway: Biosynthesis of secondary metabolites - Enterococcus faecium Aus0085
KEGG pathway efau01110
Class: Pathway map

## Modules complete in this genome
Cysteine biosynthesis, serine => cysteine (M00021)
C10-C20 isoprenoid biosynthesis, bacteria (M00364)
dTDP-L-Rha biosynthesis, Glc-1P => dTDP-L-Rha (M00793)
